Phosphatidylethanolamine Biosynthesis PE(18:0/20:3(5Z,11Z,14Z)-O(8,9)) (SMP0127234, PW128853)

Organism: Homo sapiens
Category: Metabolic

Summary
Phosphatidylethanolamines (PE) are a class of phospholipids that incorporate a phosphoric acid headgroup into a diacylglycerol backbone. They are the second most abundant phospholipid in eukaryotic cell membranes, and contrary to phosphatidylcholine, it is concentrated with phosphatidylserine in the cell membrane's inner leaflet. In Homo sapiens, there exist two phosphatidylethanolamine biosynthesis pathways. In the visualization, all enzymes that are dark green in colour are membrane-localized. The first pathway synthesizes phosphatidylethanolamine from ethanolamine via the Kennedy pathway. First, the cytosol-localized enzyme choline/ethanolamine kinase catalyzes the conversion of choline into phosphocholine. Second, choline-phosphate cytidylyltransferase, localized to the endoplasmic reticulum membrane, catalyzes the conversion of phosphocholine to CDP-choline. Last, choline/ethanolaminephosphotransferase catalyzes phosphatidylcholine biosynthesis from CDP-choline. It requires either magnesium or manganese ions as cofactors. Phosphatidylethanolamine is also synthesized from phosphatidylserine at the mitochondrial inner membrane by phosphatidylserine decarboxylase. Phosphatidylserine, itself, is synthesized using a base-exchange reaction with phosphatidylcholine. This reaction is catalyzed by phosphatidylserine synthase which is located in the endoplasmic reticulum membrane.

Reactions among these elements
1. Ethanolamine + Adenosine triphosphate => O-Phosphoethanolamine + Adenosine diphosphate + Hydrogen Ion; enzyme: Choline/ethanolamine kinase (CHKA)
2. Cytidine triphosphate + O-Phosphoethanolamine => Pyrophosphate + CDP-ethanolamine; enzyme: Ethanolamine-phosphate cytidylyltransferase (PCYT2)

Proteins
Choline/ethanolamine kinase (CHKB, Q9Y259); Ethanolamine-phosphate cytidylyltransferase (PCYT2, Q99447); PhosphatidylSerine SYnthase; Choline/EthanolaminePhosphoTransferase

Genes in the diagram
CHKA, PTDSS1, PISD, CEPT1

Metabolites
Adenosine diphosphate; Adenosine triphosphate; Carbon dioxide; CDP-ethanolamine; Choline; Cytidine monophosphate; Cytidine triphosphate; Ethanolamine; Hydrogen Ion; L-Serine; O-Phosphoethanolamine; Phosphatidylcholine; Pyrophosphate

References
PMID 22791820, PMID 10893425, PMID 19915674, PMID 1618328, PMID 16554811, PMID 15489334, PMID 9083101, PMID 14702039